# alpha-Linolenic acid metabolism - Francisella tularensis subsp. tularensis TIGB03
KEGG pathway ftg00592
Organism: Francisella tularensis subsp. tularensis TIGB03 (Prokaryotes > Bacteria > other Gammaproteobacteria > Francisella)
Derived from the reference map by orthology, which does not show that the pathway is active here.
Class: Metabolism > Lipid metabolism

## Reactions
* 3-Oxo-OPC8-CoA => OPC6-CoA. OPC6-CoA + Acetyl-CoA <=> CoA + 3-Oxo-OPC8-CoA (R07891, EC 2.3.1.16). Catalysed by acetyl-CoA acyltransferase: fadA (FTU_1546).
* 3-Oxo-OPC6-CoA => OPC4-CoA. OPC4-CoA + Acetyl-CoA <=> CoA + 3-Oxo-OPC6-CoA (R07895, EC 2.3.1.16). Catalysed by acetyl-CoA acyltransferase: fadA.
* 3-Oxo-OPC4-CoA => (+)-7-Isojasmonic acid CoA. (+)-7-Isojasmonic acid CoA + Acetyl-CoA <=> CoA + 3-Oxo-OPC4-CoA (R07899, EC 2.3.1.16). Catalysed by acetyl-CoA acyltransferase: fadA.
